One subsystem of KBase model GCF_001411495.1, a genome-scale metabolic model of Burkholderia cepacia ATCC 25416: 35 reactions and 51 genes.
The model file names no subsystems; reactions are grouped by the subsystem or pathway that their identifiers have in BiGG, VMH, KEGG or MetaCyc, so a group may be only a fragment of its pathway.

1. trans-4-Hydroxy-L-proline 2-epimerase, EC 5.1.1.8
   trans-4-Hydroxy-L-proline <-> cis-4-Hydroxy-D-proline  (cytosol)
   Genes: APZ15_RS18350

2. cis-4-Hydroxy-D-proline:oxygen oxidoreductase (deaminating), EC 1.4.3.3
   O2 + cis-4-Hydroxy-D-proline -> H2O2 + H+ + 1-Pyrroline-4-hydroxy-2-carboxylate  (cytosol)
   Genes: APZ15_RS18345

3. 1-Pyrroline-4-hydroxy-2-carboxylate aminohydrolase (decyclizing), EC 3.5.4.22
   NH3 + 2,5-Dioxopentanoate -> H2O + H+ + 1-Pyrroline-4-hydroxy-2-carboxylate  (cytosol)
   Genes: APZ15_RS18355

4. Spermidine acetyltransferase (N8), EC 2.3.1.57
   Acetyl-CoA + Spermidine -> CoA + H+ + N8-Acetylspermidine  (cytosol)
   Genes: APZ15_RS03785

5. gamma-glutamyl-gamma aminobutyric acid dehydrogenase, EC 1.2.1.-
   H2O + NADP + gamma-glutamyl-gamma-butyraldehyde -> NADPH + 2 H+ + gamma-Glutamyl-GABA  (cytosol)
   Genes: APZ15_RS02855

6. D-Proline:oxygen oxidoreductase (deaminating), EC 1.4.3.3
   O2 + D-Proline -> H2O2 + H+ + 1-Pyrroline-2-carboxylate  (cytosol)
   Genes: APZ15_RS18345

7. N2-Acetyl-L-ornithine:2-oxoglutarate aminotransferase, EC 2.6.1.11
   2-Oxoglutarate + N-Acetylornithine <-> L-Glutamate + 2-Acetamido-5-oxopentanoate  (cytosol)
   Genes: APZ15_RS00370

8. N2-succinyl-L-ornithine:2-oxoglutarate 5-aminotransferase, EC 2.6.1.13, 2.6.1.81
   2-Oxoglutarate + N2-Succinyl-L-ornithine <-> L-Glutamate + N-Succinyl-L-glutamate 5-semialdehyde  (cytosol)
   Genes: APZ15_RS09625

9. ATP:L-glutamate 5-phosphotransferase, EC 2.7.2.11
   ATP + L-Glutamate <-> ADP + L-Glutamyl 5-phosphate  (cytosol)
   Genes: APZ15_RS06490

10. L-glutamate-5-semialdehyde:NADP+ 5-oxidoreductase (phosphorylating), EC 1.2.1.41
   NADPH + H+ + L-Glutamyl 5-phosphate -> NADP + Phosphate + L-Glutamate5-semialdehyde  (cytosol)
   Genes: APZ15_RS06860

11. L-glutamate 5-semialdehyde dehydratase (spontaneous)
   L-Glutamate5-semialdehyde -> H2O + H+ + 1-Pyrroline-5-carboxylate  (cytosol)

12. Proline dehydrogenase, EC 1.5.99.8
   FAD + L-Proline <-> FADH2 + 1-Pyrroline-5-carboxylate  (cytosol)
   Genes: APZ15_RS04490

13. L-Proline:NADP+ 5-oxidoreductase, EC 1.5.1.2
   NADP + L-Proline <-> NADPH + 2 H+ + 1-Pyrroline-5-carboxylate  (cytosol)
   Genes: APZ15_RS07235

14. L-Proline:NAD+ 5-oxidoreductase, EC 1.5.1.2
   NAD + L-Proline <-> NADH + 2 H+ + 1-Pyrroline-5-carboxylate  (cytosol)
   Genes: APZ15_RS07235

15. L-Glutamate 5-semialdehyde:NAD+ oxidoreductase, EC 1.2.1.88, 1.5.1.12
   H2O + NAD + L-Glutamate5-semialdehyde -> NADH + L-Glutamate + 2 H+  (cytosol)
   Genes: APZ15_RS04490

16. Acetyl-CoA:L-glutamate N-acetyltransferase, EC 2.3.1.1
   Acetyl-CoA + L-Glutamate -> CoA + H+ + N-Acetyl-L-glutamate  (cytosol)
   Genes: APZ15_RS16025 and APZ15_RS06420

17. N2-Acetyl-L-ornithine:L-glutamate N-acetyltransferase, EC 2.3.1.35
   L-Glutamate + N-Acetylornithine <-> Ornithine + N-Acetyl-L-glutamate  (cytosol)
   Genes: APZ15_RS06420

18. L-ornithine carboxy-lyase (putrescine-forming), EC 4.1.1.17
   Ornithine + H+ -> CO2 + Putrescine  (cytosol)
   Genes: APZ15_RS17455

19. L-ornithine ammonia-lyase (cyclizing; L-proline-forming), EC 4.3.1.12
   Ornithine -> NH3 + L-Proline  (cytosol)
   Genes: APZ15_RS07875 and APZ15_RS21430 and APZ15_RS32020 and APZ15_RS21475 and APZ15_RS38310 and APZ15_RS02005

20. N2-Acetyl-L-ornithine amidohydrolase, EC 3.5.1.14, 3.5.1.16
   H2O + N-Acetylornithine <-> Acetate + Ornithine  (cytosol)
   Genes: APZ15_RS36740 and APZ15_RS14690

21. Carbamoyl-phosphate:L-ornithine carbamoyltransferase, EC 2.1.3.3
   Ornithine + Carbamoylphosphate -> Phosphate + H+ + Citrulline  (cytosol)
   Genes: APZ15_RS00680

22. ATP:N-acetyl-L-glutamate 5-phosphotransferase, EC 2.7.2.8
   ATP + N-Acetyl-L-glutamate <-> ADP + n-acetylglutamyl-phosphate  (cytosol)
   Genes: APZ15_RS03390 and APZ15_RS21770

23. N-acetyl-L-glutamate-5-semialdehyde:NADP+ 5-oxidoreductase (phosphrylating), EC 1.2.1.38
   NADPH + H+ + n-acetylglutamyl-phosphate -> NADP + Phosphate + 2-Acetamido-5-oxopentanoate  (cytosol)
   Genes: APZ15_RS24910 and APZ15_RS05125

24. N-succinyl-L-glutamate amidohydrolase, EC 3.5.1.96
   H2O + N-Succinyl-L-glutamate <-> L-Glutamate + Succinate  (cytosol)
   Genes: APZ15_RS09650

25. N-succinyl-L-glutamate 5-semialdehyde:NAD+ oxidoreductase, EC 1.2.1.-, 1.2.1.71
   H2O + NAD + N-Succinyl-L-glutamate 5-semialdehyde -> NADH + 2 H+ + N-Succinyl-L-glutamate  (cytosol)
   Genes: APZ15_RS09640

26. 4-Guanidinobutanamide amidohydrolase, EC 3.5.1.4
   H2O + 4-Guanidinobutanamide -> NH3 + 4-Guanidinobutanoate  (cytosol)
   Genes: APZ15_RS18090 and APZ15_RS10660

27. L-arginine carboxy-lyase (agmatine-forming), EC 4.1.1.19
   L-Arginine + H+ -> CO2 + Agmatine  (cytosol)
   Genes: APZ15_RS17455

28. Agmatine amidinohydrolase, EC 3.5.3.11
   H2O + Agmatine -> Urea + Putrescine  (cytosol)
   Genes: APZ15_RS09915 and APZ15_RS29670

29. succinyl-CoA:L-arginine N2-succinyltransferase, EC 2.3.1.109
   L-Arginine + Succinyl-CoA -> CoA + H+ + N2-Succinyl-L-arginine  (cytosol)
   Genes: APZ15_RS09635

30. N2-succinyl-L-arginine iminohydrolase (decarboxylating), EC 2.6.1.69, 3.5.3.23
   2 H2O + 2 H+ + N2-Succinyl-L-arginine -> CO2 + 2 NH3 + N2-Succinyl-L-ornithine  (cytosol)
   Genes: APZ15_RS09645

31. trans-4-Hydroxy-L-proline:(acceptor) oxidoreductase, EC 1.5.-.-
   FAD + trans-4-Hydroxy-L-proline <-> FADH2 + 3-Hydroxy-L-1-pyrroline-5-carboxylate  (cytosol)
   Genes: APZ15_RS04490

32. 4-Aminobutyraldehyde:NAD+ oxidoreductase, EC 1.2.1.3
   H2O + NADP + 4-Aminobutanal -> NADPH + 2 H+ + GABA  (cytosol)
   Genes: APZ15_RS17385 and APZ15_RS33100 and APZ15_RS34880 and APZ15_RS23675 and APZ15_RS34010 and APZ15_RS23275 and APZ15_RS25170 and APZ15_RS03270 and APZ15_RS04605 and APZ15_RS38300 and APZ15_RS27040

33. 4-aminobutanal:NAD+ 1-oxidoreductase, EC 1.2.1.-, 1.2.1.19, 1.2.1.3
   H2O + NAD + 4-Aminobutanal -> NADH + 2 H+ + GABA  (cytosol)
   Genes: APZ15_RS17385 and APZ15_RS33100 and APZ15_RS34880 and APZ15_RS34010 and APZ15_RS23675 and APZ15_RS23275 and APZ15_RS25170 and APZ15_RS03270 and APZ15_RS38300 and APZ15_RS04605 and APZ15_RS27040

34. rxn05126, EC 1.2.1.-
   H2O + NAD + gamma-glutamyl-gamma-butyraldehyde -> NADH + 2 H+ + gamma-Glutamyl-GABA  (cytosol)
   Genes: APZ15_RS02855

35. Urea-1-carboxylate amidohydrolase, EC 3.5.1.54
   H2O + 3 H+ + Allophanate -> 2 CO2 + 2 NH3  (cytosol)
   Genes: APZ15_RS35560 or (APZ15_RS03095 and APZ15_RS02575 and APZ15_RS02580 and APZ15_RS03090)

Genes: APZ15_RS18350, APZ15_RS09625, APZ15_RS06490, APZ15_RS16025, APZ15_RS06420, APZ15_RS17455, APZ15_RS18355, APZ15_RS03785, APZ15_RS02855, APZ15_RS07875, APZ15_RS21430, APZ15_RS32020, APZ15_RS21475, APZ15_RS38310, APZ15_RS02005, APZ15_RS04490, APZ15_RS18345, APZ15_RS00370, APZ15_RS18090, APZ15_RS10660, APZ15_RS09635, APZ15_RS03390, APZ15_RS21770, APZ15_RS07235, APZ15_RS09640, APZ15_RS36740, APZ15_RS14690, APZ15_RS09915, APZ15_RS29670, APZ15_RS09650, APZ15_RS17385, APZ15_RS33100, APZ15_RS34880, APZ15_RS23675, APZ15_RS34010, APZ15_RS23275, APZ15_RS25170, APZ15_RS03270, APZ15_RS04605, APZ15_RS38300, APZ15_RS27040, APZ15_RS09645, APZ15_RS06860, APZ15_RS24910, APZ15_RS05125, APZ15_RS35560, APZ15_RS03095, APZ15_RS02575, APZ15_RS02580, APZ15_RS03090, APZ15_RS00680

Subsystem: Arginine and proline metabolism